Model Exported from COBRA Toolbox (emilpaulitz/PCM): Lysine biosynthesis
Organism: Arabidopsis thaliana
8 reactions and 9 genes.

1. ATP:L-aspartate 4-phosphotransferase (R00480), EC 2.7.2.4
   Adenosine 5-triphosphate + Aspartate -> Adenosine 5-diphosphate + Aspartyl-4-phosphate  (chloroplast)
   Genes: AK-HSDH I [At1g31230] or AK3 [At3g02020] or AK-HSDH II [At4g19710] or AK-LYS1 [At5g13280] or CARAB-AK-LYS [At5g14060]
   Rhea 23776, 23777; KEGG R00480; MetaNetX MNXR96085

2. L-Aspartate-4-semialdehyde:NADP+ oxidoreductase (phosphorylating) (R02291), EC 1.2.1.11
   NADP+ + Orthophosphate + Aspartate 4-semialdehyde <-> NADPH + H+, proton + Aspartyl-4-phosphate  (chloroplast)
   Rhea 24284, 24285; KEGG R02291; MetaNetX MNXR96039

3. L-Homoserine:NAD+ oxidoreductase (R01773), EC 1.1.1.3
   NAD+ + Homoserine <-> NADH + H+, proton + Aspartate 4-semialdehyde  (chloroplast)
   Genes: AK-HSDH I [At1g31230] or AK-HSDH II [At4g19710]
   Rhea 15757, 15758; KEGG R01773; MetaNetX MNXR100735

4. L-homoserine:NADP+ oxidoreductase (R01775), EC 1.1.1.3
   NADP+ + Homoserine <-> NADPH + H+, proton + Aspartate 4-semialdehyde  (chloroplast)
   Genes: AK-HSDH I [At1g31230] or AK-HSDH II [At4g19710]
   Rhea 15761, 15762; KEGG R01775; MetaNetX MNXR100734

5. 2,3,4,5-tetrahydrodipicolinate:NAD+ 4-oxidoreductase (R04198), EC 1.17.1.8
   H2O, water + NAD+ + 2,3,4,5-Tetrahydrodipicolinate <-> NADH + H+, proton + (2S,4S)-4-Hydroxy-2,3,4,5-tetrahydrodipicolinate  (chloroplast)
   Genes: AT2G44040 [At2g44040] or AT3G59890 [At3g59890]
   Rhea 35323, 35324; KEGG R04198; MetaNetX MNXR108727

6. 2,3,4,5-tetrahydrodipicolinate:NADP+ 4-oxidoreductase (R04199), EC 1.17.1.8
   H2O, water + NADP+ + 2,3,4,5-Tetrahydrodipicolinate <-> NADPH + H+, proton + (2S,4S)-4-Hydroxy-2,3,4,5-tetrahydrodipicolinate  (chloroplast)
   Genes: AT2G44040 [At2g44040] or AT3G59890 [At3g59890]
   Rhea 35331, 35332; KEGG R04199; MetaNetX MNXR148597

7. LL-2,6-diaminoheptanedioate:2-oxoglutarate aminotransferase (R07613), EC 2.6.1.83
   alpha-Ketoglutarate, 2-Oxoglutarate + Diaminopimelate <-> H2O, water + Glutamate + H+, proton + 2,3,4,5-Tetrahydrodipicolinate  (chloroplast)
   Genes: AGD2 [At4g33680]
   Rhea 23988, 23989; KEGG R07613; MetaNetX MNXR97144

8. LL-2,6-Diaminoheptanedioate 2-epimerase (R02735), EC 5.1.1.7
   Diaminopimelate <-> meso-Diaminopimelate  (chloroplast)
   Genes: AT3G53580 [At3g53580]
   Rhea 15393, 15394; KEGG R02735; MetaNetX MNXR97143